A KEGG organism pathway
Organism: Oceanimonas pelagia (Prokaryotes > Bacteria > other Gammaproteobacteria > Oceanimonas) (part 1 of 9)
Genes are placed on KEGG's reference pathway by orthology. The organism may not use every step.

Reaction sequence 1:
Step 1: Acetyl-[acyl-carrier protein] + Malonyl-[acyl-carrier protein] <=> Acetoacetyl-[acp]. Acetyl-[acyl-carrier protein] + Malonyl-[acyl-carrier protein] <=> Acetoacetyl-[acp] + CO2 + Acyl-carrier protein (R04355, EC 2.3.1.179, 2.3.1.41). Catalysed by 3-oxoacyl-[acyl-carrier-protein] synthase I: fabB (PU634_09035); 3-oxoacyl-[acyl-carrier-protein] synthase II: fabF (PU634_07645).
Step 2: Acetoacetyl-[acp] <=> (3R)-3-Hydroxybutanoyl-[acyl-carrier protein]. (3R)-3-Hydroxybutanoyl-[acyl-carrier protein] + NADP+ <=> Acetoacetyl-[acp] + NADPH + H+ (R04533, EC 1.1.1.100). Catalysed by 3-oxoacyl-[acyl-carrier protein] reductase: PU634_00365, PU634_01755, fabG (PU634_07655), fabG (PU634_09780), fabG (PU634_12895).
Step 3: (3R)-3-Hydroxybutanoyl-[acyl-carrier protein] <=> But-2-enoyl-[acyl-carrier protein]. (3R)-3-Hydroxybutanoyl-[acyl-carrier protein] <=> But-2-enoyl-[acyl-carrier protein] + H2O (R04428, EC 4.2.1.59). Catalysed by 3-hydroxyacyl-[acyl-carrier protein] dehydratase / trans-2-decenoyl-[acyl-carrier protein] isomerase: fabA (PU634_07170); 3-hydroxyacyl-[acyl-carrier-protein] dehydratase: fabZ (PU634_10135).
Step 4: But-2-enoyl-[acyl-carrier protein] <=> Butyryl-[acp]. Butyryl-[acp] + NAD+ <=> But-2-enoyl-[acyl-carrier protein] + NADH + H+ (R04429, EC 1.3.1.9). Catalysed by enoyl-[acyl-carrier protein] reductase / trans-2-enoyl-CoA reductase (NAD+): PU634_10855.
Step 5: Butyryl-[acp] + Malonyl-[acyl-carrier protein] <=> 3-Oxohexanoyl-[acp]. Butyryl-[acp] + Malonyl-[acyl-carrier protein] <=> 3-Oxohexanoyl-[acp] + CO2 + Acyl-carrier protein (R04952, EC 2.3.1.179, 2.3.1.41). Catalysed by 3-oxoacyl-[acyl-carrier-protein] synthase I: fabB; 3-oxoacyl-[acyl-carrier-protein] synthase II: fabF.
Step 6: 3-Oxohexanoyl-[acp] <=> (3R)-3-Hydroxyhexanoyl-[acyl-carrier protein]. (3R)-3-Hydroxyhexanoyl-[acyl-carrier protein] + NADP+ <=> 3-Oxohexanoyl-[acp] + NADPH + H+ (R04953, EC 1.1.1.100). Catalysed by 3-oxoacyl-[acyl-carrier protein] reductase: PU634_00365, PU634_01755, fabG.
Step 7: (3R)-3-Hydroxyhexanoyl-[acyl-carrier protein] <=> trans-Hex-2-enoyl-[acp]. (3R)-3-Hydroxyhexanoyl-[acyl-carrier protein] <=> trans-Hex-2-enoyl-[acp] + H2O (R04954, EC 4.2.1.59). Catalysed by 3-hydroxyacyl-[acyl-carrier protein] dehydratase / trans-2-decenoyl-[acyl-carrier protein] isomerase: fabA; 3-hydroxyacyl-[acyl-carrier-protein] dehydratase: fabZ.
Step 8: trans-Hex-2-enoyl-[acp] <=> Hexanoyl-[acp]. Hexanoyl-[acp] + NAD+ <=> trans-Hex-2-enoyl-[acp] + NADH + H+ (R04955, EC 1.3.1.9). Catalysed by enoyl-[acyl-carrier protein] reductase / trans-2-enoyl-CoA reductase (NAD+): PU634_10855.
Step 9: Hexanoyl-[acp] + Malonyl-[acyl-carrier protein] <=> 3-Oxooctanoyl-[acp]. Hexanoyl-[acp] + Malonyl-[acyl-carrier protein] <=> 3-Oxooctanoyl-[acp] + CO2 + Acyl-carrier protein (R04957, EC 2.3.1.179, 2.3.1.41). Catalysed by 3-oxoacyl-[acyl-carrier-protein] synthase I: fabB; 3-oxoacyl-[acyl-carrier-protein] synthase II: fabF.
Step 10: 3-Oxooctanoyl-[acp] <=> (3R)-3-Hydroxyoctanoyl-[acyl-carrier protein]. (3R)-3-Hydroxyoctanoyl-[acyl-carrier protein] + NADP+ <=> 3-Oxooctanoyl-[acp] + NADPH + H+ (R04536, EC 1.1.1.100). Catalysed by 3-oxoacyl-[acyl-carrier protein] reductase: PU634_00365, PU634_01755, fabG.
Step 11: (3R)-3-Hydroxyoctanoyl-[acyl-carrier protein] <=> trans-Oct-2-enoyl-[acp]. (3R)-3-Hydroxyoctanoyl-[acyl-carrier protein] <=> trans-Oct-2-enoyl-[acp] + H2O (R04537, EC 4.2.1.59). Catalysed by 3-hydroxyacyl-[acyl-carrier protein] dehydratase / trans-2-decenoyl-[acyl-carrier protein] isomerase: fabA; 3-hydroxyacyl-[acyl-carrier-protein] dehydratase: fabZ.
Step 12: trans-Oct-2-enoyl-[acp] <=> Octanoyl-[acp]. Octanoyl-[acp] + NAD+ <=> trans-Oct-2-enoyl-[acp] + NADH + H+ (R04958, EC 1.3.1.9). Catalysed by enoyl-[acyl-carrier protein] reductase / trans-2-enoyl-CoA reductase (NAD+): PU634_10855.
Step 13: Octanoyl-[acp] + Malonyl-[acyl-carrier protein] <=> 3-Oxodecanoyl-[acp]. Octanoyl-[acp] + Malonyl-[acyl-carrier protein] <=> 3-Oxodecanoyl-[acp] + CO2 + Acyl-carrier protein (R04960, EC 2.3.1.179, 2.3.1.41). Catalysed by 3-oxoacyl-[acyl-carrier-protein] synthase I: fabB; 3-oxoacyl-[acyl-carrier-protein] synthase II: fabF.
Step 14: 3-Oxodecanoyl-[acp] <=> (3R)-3-Hydroxydecanoyl-[acyl-carrier protein]. (3R)-3-Hydroxydecanoyl-[acyl-carrier protein] + NADP+ <=> 3-Oxodecanoyl-[acp] + NADPH (R04534, EC 1.1.1.100). Catalysed by 3-oxoacyl-[acyl-carrier protein] reductase: PU634_00365, PU634_01755, fabG.
Step 15: (3R)-3-Hydroxydecanoyl-[acyl-carrier protein] <=> trans-Dec-2-enoyl-[acp]. (3R)-3-Hydroxydecanoyl-[acyl-carrier protein] <=> trans-Dec-2-enoyl-[acp] + H2O (R04535, EC 4.2.1.59). Catalysed by 3-hydroxyacyl-[acyl-carrier protein] dehydratase / trans-2-decenoyl-[acyl-carrier protein] isomerase: fabA; 3-hydroxyacyl-[acyl-carrier-protein] dehydratase: fabZ.
Step 16: trans-Dec-2-enoyl-[acp] <=> Decanoyl-[acp]. Decanoyl-[acp] + NAD+ <=> trans-Dec-2-enoyl-[acp] + NADH + H+ (R04961, EC 1.3.1.9). Catalysed by enoyl-[acyl-carrier protein] reductase / trans-2-enoyl-CoA reductase (NAD+): PU634_10855.
Step 17: Decanoyl-[acp] + Malonyl-[acyl-carrier protein] <=> 3-Oxododecanoyl-[acp]. Decanoyl-[acp] + Malonyl-[acyl-carrier protein] <=> 3-Oxododecanoyl-[acp] + CO2 + Acyl-carrier protein (R04963, EC 2.3.1.179, 2.3.1.41). Catalysed by 3-oxoacyl-[acyl-carrier-protein] synthase I: fabB; 3-oxoacyl-[acyl-carrier-protein] synthase II: fabF.
Step 18: 3-Oxododecanoyl-[acp] <=> (3R)-3-Hydroxydodecanoyl-[acyl-carrier protein]. (3R)-3-Hydroxydodecanoyl-[acyl-carrier protein] + NADP+ <=> 3-Oxododecanoyl-[acp] + NADPH + H+ (R04964, EC 1.1.1.100). Catalysed by 3-oxoacyl-[acyl-carrier protein] reductase: PU634_00365, PU634_01755, fabG.
Step 19: (3R)-3-Hydroxydodecanoyl-[acyl-carrier protein] <=> trans-Dodec-2-enoyl-[acp]. (3R)-3-Hydroxydodecanoyl-[acyl-carrier protein] <=> trans-Dodec-2-enoyl-[acp] + H2O (R04965, EC 4.2.1.59). Catalysed by 3-hydroxyacyl-[acyl-carrier protein] dehydratase / trans-2-decenoyl-[acyl-carrier protein] isomerase: fabA; 3-hydroxyacyl-[acyl-carrier-protein] dehydratase: fabZ.
Step 20: trans-Dodec-2-enoyl-[acp] <=> Dodecanoyl-[acyl-carrier protein]. Dodecanoyl-[acyl-carrier protein] + NAD+ <=> trans-Dodec-2-enoyl-[acp] + NADH + H+ (R04724, EC 1.3.1.9). Catalysed by enoyl-[acyl-carrier protein] reductase / trans-2-enoyl-CoA reductase (NAD+): PU634_10855.
Step 21: Dodecanoyl-[acyl-carrier protein] + Malonyl-[acyl-carrier protein] <=> 3-Oxotetradecanoyl-[acp]. Dodecanoyl-[acyl-carrier protein] + Malonyl-[acyl-carrier protein] <=> 3-Oxotetradecanoyl-[acp] + CO2 + Acyl-carrier protein (R04726, EC 2.3.1.179, 2.3.1.41). Catalysed by 3-oxoacyl-[acyl-carrier-protein] synthase I: fabB; 3-oxoacyl-[acyl-carrier-protein] synthase II: fabF.
Step 22: 3-Oxotetradecanoyl-[acp] <=> (3R)-3-Hydroxytetradecanoyl-[acyl-carrier protein]. (3R)-3-Hydroxytetradecanoyl-[acyl-carrier protein] + NADP+ <=> 3-Oxotetradecanoyl-[acp] + NADPH + H+ (R04566, EC 1.1.1.100). Catalysed by 3-oxoacyl-[acyl-carrier protein] reductase: PU634_00365, PU634_01755, fabG.
Step 23: (3R)-3-Hydroxytetradecanoyl-[acyl-carrier protein] <=> trans-Tetradec-2-enoyl-[acp]. (3R)-3-Hydroxytetradecanoyl-[acyl-carrier protein] <=> trans-Tetradec-2-enoyl-[acp] + H2O (R04568, EC 4.2.1.59). Catalysed by 3-hydroxyacyl-[acyl-carrier protein] dehydratase / trans-2-decenoyl-[acyl-carrier protein] isomerase: fabA; 3-hydroxyacyl-[acyl-carrier-protein] dehydratase: fabZ.
Step 24: trans-Tetradec-2-enoyl-[acp] <=> Tetradecanoyl-[acp]. Tetradecanoyl-[acp] + NAD+ <=> trans-Tetradec-2-enoyl-[acp] + NADH + H+ (R04966, EC 1.3.1.9). Catalysed by enoyl-[acyl-carrier protein] reductase / trans-2-enoyl-CoA reductase (NAD+): PU634_10855.
Step 25: Tetradecanoyl-[acp] + Malonyl-[acyl-carrier protein] <=> 3-Oxohexadecanoyl-[acp]. Tetradecanoyl-[acp] + Malonyl-[acyl-carrier protein] <=> 3-Oxohexadecanoyl-[acp] + CO2 + Acyl-carrier protein (R04968, EC 2.3.1.179, 2.3.1.41). Catalysed by 3-oxoacyl-[acyl-carrier-protein] synthase I: fabB; 3-oxoacyl-[acyl-carrier-protein] synthase II: fabF.
Step 26: 3-Oxohexadecanoyl-[acp] <=> (3R)-3-Hydroxypalmitoyl-[acyl-carrier protein]. (3R)-3-Hydroxypalmitoyl-[acyl-carrier protein] + NADP+ <=> 3-Oxohexadecanoyl-[acp] + NADPH + H+ (R04543, EC 1.1.1.100). Catalysed by 3-oxoacyl-[acyl-carrier protein] reductase: PU634_00365, PU634_01755, fabG.
Step 27: (3R)-3-Hydroxypalmitoyl-[acyl-carrier protein] <=> trans-Hexadec-2-enoyl-[acp]. (3R)-3-Hydroxypalmitoyl-[acyl-carrier protein] <=> trans-Hexadec-2-enoyl-[acp] + H2O (R04544, EC 4.2.1.59). Catalysed by 3-hydroxyacyl-[acyl-carrier protein] dehydratase / trans-2-decenoyl-[acyl-carrier protein] isomerase: fabA; 3-hydroxyacyl-[acyl-carrier-protein] dehydratase: fabZ.
Step 28: trans-Hexadec-2-enoyl-[acp] <=> Hexadecanoyl-[acp]. Hexadecanoyl-[acp] + NAD+ <=> trans-Hexadec-2-enoyl-[acp] + NADH + H+ (R04969, EC 1.3.1.9). Catalysed by enoyl-[acyl-carrier protein] reductase / trans-2-enoyl-CoA reductase (NAD+): PU634_10855.

Reaction sequence 2 (genes listed for only part of it):
Step 1: Palmitoyl-CoA <=> trans-Hexadec-2-enoyl-CoA. Palmitoyl-CoA + FAD <=> trans-Hexadec-2-enoyl-CoA + FADH2 (R01279, EC 1.3.99.-). Catalysed by acyl-CoA dehydrogenase: PU634_06520.
Step 2: trans-Hexadec-2-enoyl-CoA <=> (S)-3-Hydroxyhexadecanoyl-CoA. (S)-3-Hydroxyhexadecanoyl-CoA <=> trans-Hexadec-2-enoyl-CoA + H2O (R04738, EC 4.2.1.17). Catalysed by 3-hydroxyacyl-CoA dehydrogenase / enoyl-CoA hydratase / 3-hydroxybutyryl-CoA epimerase: fadJ (PU634_08865); 3-hydroxyacyl-CoA dehydrogenase / enoyl-CoA hydratase / 3-hydroxybutyryl-CoA epimerase / enoyl-CoA isomerase: fadB (PU634_15515).
Step 3: (S)-3-Hydroxyhexadecanoyl-CoA <=> 3-Oxopalmitoyl-CoA. (S)-3-Hydroxyhexadecanoyl-CoA + NAD+ <=> 3-Oxopalmitoyl-CoA + NADH + H+ (R04737, EC 1.1.1.35). Catalysed by 3-hydroxyacyl-CoA dehydrogenase / enoyl-CoA hydratase / 3-hydroxybutyryl-CoA epimerase: fadJ; 3-hydroxyacyl-CoA dehydrogenase / enoyl-CoA hydratase / 3-hydroxybutyryl-CoA epimerase / enoyl-CoA isomerase: fadB.
Step 4: 3-Oxopalmitoyl-CoA <=> Tetradecanoyl-CoA + Acetyl-CoA. Tetradecanoyl-CoA + Acetyl-CoA <=> CoA + 3-Oxopalmitoyl-CoA (R03991, EC 2.3.1.16). Catalysed by acetyl-CoA acyltransferase: fadI (PU634_08870), fadA (PU634_15520).
Step 5: Tetradecanoyl-CoA <=> trans-Tetradec-2-enoyl-CoA. Tetradecanoyl-CoA + FAD <=> trans-Tetradec-2-enoyl-CoA + FADH2 (R03990, EC 1.3.99.-). Catalysed by acyl-CoA dehydrogenase: PU634_06520.
Step 6: trans-Tetradec-2-enoyl-CoA <=> (S)-3-Hydroxytetradecanoyl-CoA. (S)-3-Hydroxytetradecanoyl-CoA <=> trans-Tetradec-2-enoyl-CoA + H2O (R04740, EC 4.2.1.17). Catalysed by 3-hydroxyacyl-CoA dehydrogenase / enoyl-CoA hydratase / 3-hydroxybutyryl-CoA epimerase: fadJ; 3-hydroxyacyl-CoA dehydrogenase / enoyl-CoA hydratase / 3-hydroxybutyryl-CoA epimerase / enoyl-CoA isomerase: fadB.
Step 7: (S)-3-Hydroxytetradecanoyl-CoA <=> 3-Oxotetradecanoyl-CoA. (S)-3-Hydroxytetradecanoyl-CoA + NAD+ <=> 3-Oxotetradecanoyl-CoA + NADH (R04739, EC 1.1.1.35). Catalysed by 3-hydroxyacyl-CoA dehydrogenase / enoyl-CoA hydratase / 3-hydroxybutyryl-CoA epimerase: fadJ; 3-hydroxyacyl-CoA dehydrogenase / enoyl-CoA hydratase / 3-hydroxybutyryl-CoA epimerase / enoyl-CoA isomerase: fadB.
Step 8: 3-Oxotetradecanoyl-CoA <=> Lauroyl-CoA + Acetyl-CoA. Lauroyl-CoA + Acetyl-CoA <=> CoA + 3-Oxotetradecanoyl-CoA (R03858, EC 2.3.1.16). Catalysed by acetyl-CoA acyltransferase: fadI, fadA.
Step 9: Lauroyl-CoA <=> 2-trans-Dodecenoyl-CoA. Lauroyl-CoA + FAD <=> 2-trans-Dodecenoyl-CoA + FADH2 (R03857, EC 1.3.99.-). Catalysed by acyl-CoA dehydrogenase: PU634_06520.
Step 10: 2-trans-Dodecenoyl-CoA <=> (S)-3-Hydroxydodecanoyl-CoA. (S)-3-Hydroxydodecanoyl-CoA <=> 2-trans-Dodecenoyl-CoA + H2O (R04170, EC 4.2.1.17). Catalysed by 3-hydroxyacyl-CoA dehydrogenase / enoyl-CoA hydratase / 3-hydroxybutyryl-CoA epimerase: fadJ; 3-hydroxyacyl-CoA dehydrogenase / enoyl-CoA hydratase / 3-hydroxybutyryl-CoA epimerase / enoyl-CoA isomerase: fadB.
Step 11: (S)-3-Hydroxydodecanoyl-CoA <=> 3-Oxododecanoyl-CoA. (S)-3-Hydroxydodecanoyl-CoA + NAD+ <=> 3-Oxododecanoyl-CoA + NADH + H+ (R04741, EC 1.1.1.35). Catalysed by 3-hydroxyacyl-CoA dehydrogenase / enoyl-CoA hydratase / 3-hydroxybutyryl-CoA epimerase: fadJ; 3-hydroxyacyl-CoA dehydrogenase / enoyl-CoA hydratase / 3-hydroxybutyryl-CoA epimerase / enoyl-CoA isomerase: fadB.
Step 12: 3-Oxododecanoyl-CoA <=> Decanoyl-CoA + Acetyl-CoA. Decanoyl-CoA + Acetyl-CoA <=> CoA + 3-Oxododecanoyl-CoA (R04742, EC 2.3.1.16). Catalysed by acetyl-CoA acyltransferase: fadI, fadA.
Step 13: Decanoyl-CoA <=> trans-Dec-2-enoyl-CoA. Decanoyl-CoA + FAD <=> trans-Dec-2-enoyl-CoA + FADH2 (R04754, EC 1.3.99.-). Catalysed by acyl-CoA dehydrogenase: PU634_06520.
Step 14: trans-Dec-2-enoyl-CoA <=> (S)-Hydroxydecanoyl-CoA. (S)-Hydroxydecanoyl-CoA <=> trans-Dec-2-enoyl-CoA + H2O (R04744, EC 4.2.1.17). Catalysed by 3-hydroxyacyl-CoA dehydrogenase / enoyl-CoA hydratase / 3-hydroxybutyryl-CoA epimerase: fadJ; 3-hydroxyacyl-CoA dehydrogenase / enoyl-CoA hydratase / 3-hydroxybutyryl-CoA epimerase / enoyl-CoA isomerase: fadB.
Step 15: (S)-Hydroxydecanoyl-CoA <=> 3-Oxodecanoyl-CoA. Reaction R04743. No gene is listed for this step.
Step 16: 3-Oxodecanoyl-CoA <=> Octanoyl-CoA + Acetyl-CoA. Octanoyl-CoA + Acetyl-CoA <=> CoA + 3-Oxodecanoyl-CoA (R03778, EC 2.3.1.16). Catalysed by acetyl-CoA acyltransferase: fadI, fadA.
Step 17: Octanoyl-CoA <=> trans-Oct-2-enoyl-CoA. Octanoyl-CoA + FAD <=> trans-Oct-2-enoyl-CoA + FADH2 (R03777, EC 1.3.99.-). Catalysed by acyl-CoA dehydrogenase: PU634_06520.
Step 18: trans-Oct-2-enoyl-CoA <=> (S)-3-Hydroxyoctanoyl-CoA. (S)-3-Hydroxyoctanoyl-CoA <=> trans-Oct-2-enoyl-CoA + H2O (R04746, EC 4.2.1.17). Catalysed by 3-hydroxyacyl-CoA dehydrogenase / enoyl-CoA hydratase / 3-hydroxybutyryl-CoA epimerase: fadJ; 3-hydroxyacyl-CoA dehydrogenase / enoyl-CoA hydratase / 3-hydroxybutyryl-CoA epimerase / enoyl-CoA isomerase: fadB.
Step 19: (S)-3-Hydroxyoctanoyl-CoA <=> 3-Oxooctanoyl-CoA. (S)-3-Hydroxyoctanoyl-CoA + NAD+ <=> 3-Oxooctanoyl-CoA + NADH + H+ (R04745, EC 1.1.1.35). Catalysed by 3-hydroxyacyl-CoA dehydrogenase / enoyl-CoA hydratase / 3-hydroxybutyryl-CoA epimerase: fadJ; 3-hydroxyacyl-CoA dehydrogenase / enoyl-CoA hydratase / 3-hydroxybutyryl-CoA epimerase / enoyl-CoA isomerase: fadB.
Step 20: 3-Oxooctanoyl-CoA <=> Hexanoyl-CoA + Acetyl-CoA. Hexanoyl-CoA + Acetyl-CoA <=> CoA + 3-Oxooctanoyl-CoA (R04747, EC 2.3.1.16). Catalysed by acetyl-CoA acyltransferase: fadI, fadA.
Step 21: Hexanoyl-CoA <=> trans-Hex-2-enoyl-CoA. Hexanoyl-CoA + FAD <=> trans-Hex-2-enoyl-CoA + FADH2 (R04751, EC 1.3.99.-). Catalysed by acyl-CoA dehydrogenase: PU634_06520.
Step 22: trans-Hex-2-enoyl-CoA <=> (S)-Hydroxyhexanoyl-CoA. (S)-Hydroxyhexanoyl-CoA <=> trans-Hex-2-enoyl-CoA + H2O (R04749, EC 4.2.1.17). Catalysed by 3-hydroxyacyl-CoA dehydrogenase / enoyl-CoA hydratase / 3-hydroxybutyryl-CoA epimerase: fadJ; 3-hydroxyacyl-CoA dehydrogenase / enoyl-CoA hydratase / 3-hydroxybutyryl-CoA epimerase / enoyl-CoA isomerase: fadB.
Step 23: (S)-Hydroxyhexanoyl-CoA <=> 3-Oxohexanoyl-CoA. (S)-Hydroxyhexanoyl-CoA + NAD+ <=> 3-Oxohexanoyl-CoA + NADH + H+ (R04748, EC 1.1.1.35). Catalysed by 3-hydroxyacyl-CoA dehydrogenase / enoyl-CoA hydratase / 3-hydroxybutyryl-CoA epimerase: fadJ; 3-hydroxyacyl-CoA dehydrogenase / enoyl-CoA hydratase / 3-hydroxybutyryl-CoA epimerase / enoyl-CoA isomerase: fadB.
Step 24: 3-Oxohexanoyl-CoA <=> Butanoyl-CoA + Acetyl-CoA. Acetyl-CoA + Butanoyl-CoA <=> CoA + 3-Oxohexanoyl-CoA (R01177, EC 2.3.1.16, 2.3.1.9). Catalysed by acetyl-CoA C-acetyltransferase: PU634_01725, PU634_06240; acetyl-CoA acyltransferase: fadI, fadA.
Step 25: Butanoyl-CoA <=> Crotonoyl-CoA. Butanoyl-CoA + FAD <=> FADH2 + Crotonoyl-CoA (R01175, EC 1.3.99.-). Catalysed by acyl-CoA dehydrogenase: PU634_06520.
Step 26: Crotonoyl-CoA <=> (S)-3-Hydroxybutanoyl-CoA. (S)-3-Hydroxybutanoyl-CoA <=> Crotonoyl-CoA + H2O (R03026, EC 4.2.1.17). Catalysed by 3-hydroxyacyl-CoA dehydrogenase / enoyl-CoA hydratase / 3-hydroxybutyryl-CoA epimerase: fadJ; 3-hydroxyacyl-CoA dehydrogenase / enoyl-CoA hydratase / 3-hydroxybutyryl-CoA epimerase / enoyl-CoA isomerase: fadB.
Step 27: (S)-3-Hydroxybutanoyl-CoA <=> Acetoacetyl-CoA. (S)-3-Hydroxybutanoyl-CoA + NAD+ <=> Acetoacetyl-CoA + NADH + H+ (R01975, EC 1.1.1.35). Catalysed by 3-hydroxyacyl-CoA dehydrogenase / enoyl-CoA hydratase / 3-hydroxybutyryl-CoA epimerase: fadJ; 3-hydroxyacyl-CoA dehydrogenase / enoyl-CoA hydratase / 3-hydroxybutyryl-CoA epimerase / enoyl-CoA isomerase: fadB.
Step 28: Acetoacetyl-CoA <=> Acetyl-CoA. 2 Acetyl-CoA <=> CoA + Acetoacetyl-CoA (R00238, EC 2.3.1.16, 2.3.1.9). Catalysed by acetyl-CoA C-acetyltransferase: PU634_01725, PU634_06240; acetyl-CoA acyltransferase: fadI, fadA.

Reaction sequence 3 (genes listed for only part of it):
Step 1: GTP <=> Formamidopyrimidine nucleoside triphosphate. GTP + H2O <=> Formamidopyrimidine nucleoside triphosphate (R00428, EC 3.5.4.16). Catalysed by GTP cyclohydrolase IA: folE (PU634_06485).
Step 2: Formamidopyrimidine nucleoside triphosphate <=> 2,5-Diaminopyrimidine nucleoside triphosphate. Formamidopyrimidine nucleoside triphosphate + H2O <=> 2,5-Diaminopyrimidine nucleoside triphosphate + Formate (R05046, EC 3.5.4.16). Catalysed by GTP cyclohydrolase IA: folE.
Step 3: 2,5-Diaminopyrimidine nucleoside triphosphate <=> 2,5-Diamino-6-(5'-triphosphoryl-3',4'-trihydroxy-2'-oxopentyl)-amino-4-oxopyrimidine (R05048, EC 3.5.4.16). Catalysed by GTP cyclohydrolase IA: folE.
Step 4: 2,5-Diamino-6-(5'-triphosphoryl-3',4'-trihydroxy-2'-oxopentyl)-amino-4-oxopyrimidine <=> 7,8-Dihydroneopterin 3'-triphosphate. 7,8-Dihydroneopterin 3'-triphosphate + H2O <=> 2,5-Diamino-6-(5'-triphosphoryl-3',4'-trihydroxy-2'-oxopentyl)-amino-4-oxopyrimidine (R04639, EC 3.5.4.16). Catalysed by GTP cyclohydrolase IA: folE.
Step 5: 7,8-Dihydroneopterin 3'-triphosphate <=> Dihydroneopterin phosphate. 7,8-Dihydroneopterin 3'-triphosphate + H2O <=> Dihydroneopterin phosphate + Diphosphate (R04638, EC 3.6.1.67). Catalysed by dihydroneopterin triphosphate diphosphatase: nudB (PU634_09680).
Step 6: Dihydroneopterin phosphate <=> 7,8-Dihydroneopterin. Reaction R04621. No gene is listed for this step.
- Alternative to steps 5-6: 7,8-Dihydroneopterin 3'-triphosphate <=> 7,8-Dihydroneopterin. 7,8-Dihydroneopterin 3'-triphosphate + 3 H2O <=> 7,8-Dihydroneopterin + 3 Orthophosphate (R04620, EC 3.1.3.1). Catalysed by alkaline phosphatase D: PU634_07575.
Step 7: 7,8-Dihydroneopterin <=> 6-(Hydroxymethyl)-7,8-dihydropterin. 7,8-Dihydroneopterin <=> Glycolaldehyde + 6-(Hydroxymethyl)-7,8-dihydropterin (R03504, EC 4.1.2.25). Catalysed by 7,8-dihydroneopterin aldolase/epimerase/oxygenase: folB (PU634_01230).
Step 8: 6-(Hydroxymethyl)-7,8-dihydropterin <=> 6-Hydroxymethyl-7,8-dihydropterin diphosphate. ATP + 6-(Hydroxymethyl)-7,8-dihydropterin <=> AMP + 6-Hydroxymethyl-7,8-dihydropterin diphosphate (R03503, EC 2.7.6.3). Catalysed by 2-amino-4-hydroxy-6-hydroxymethyldihydropteridine diphosphokinase: folK (PU634_14220).
Step 9: From the product of step 7: 6-(Hydroxymethyl)-7,8-dihydropterin <=> Dihydropteroate. 6-(Hydroxymethyl)-7,8-dihydropterin + 4-Aminobenzoate <=> Dihydropteroate + H2O (R03066, EC 2.5.1.15). Catalysed by dihydropteroate synthase: folP (PU634_10045).
Step 10: From the product of step 8: 6-Hydroxymethyl-7,8-dihydropterin diphosphate <=> Dihydropteroate. 6-Hydroxymethyl-7,8-dihydropterin diphosphate + 4-Aminobenzoate <=> Diphosphate + Dihydropteroate (R03067, EC 2.5.1.15). Catalysed by dihydropteroate synthase: folP.
Step 11: Dihydropteroate <=> Dihydrofolate. ATP + Dihydropteroate + L-Glutamate <=> ADP + Orthophosphate + Dihydrofolate (R02237, EC 6.3.2.12, 6.3.2.17). Catalysed by dihydrofolate synthase / folylpolyglutamate synthase: folC (PU634_09005).
Step 12: Dihydrofolate <=> Tetrahydrofolate. Tetrahydrofolate + NAD+ <=> Dihydrofolate + NADH + H+ (R00936, EC 1.5.1.3). Catalysed by dihydrofolate reductase: folA (PU634_12430). Alternatively: Tetrahydrofolate + NADP+ <=> Dihydrofolate + NADPH + H+ (R00939, EC 1.5.1.3). Catalysed by dihydrofolate reductase: folA.

Reaction sequence 4:
Step 1: Acetyl-CoA + Oxaloacetate <=> Citrate. Citrate + CoA <=> Acetyl-CoA + H2O + Oxaloacetate (R00351, EC 2.3.3.1, 2.3.3.5). Catalysed by citrate synthase: PU634_08370; 2-methylcitrate synthase: prpC (PU634_05735), prpC (PU634_07595).
Step 2: Citrate <=> Isocitrate. Citrate <=> cis-Aconitate + H2O (R01325, EC 4.2.1.3). Catalysed by aconitate hydratase: acnA (PU634_09940); aconitate hydratase 2 / 2-methylisocitrate dehydratase: acnB (PU634_01605). Then: Isocitrate <=> cis-Aconitate + H2O (R01900, EC 4.2.1.3). Catalysed by aconitate hydratase: acnA; aconitate hydratase 2 / 2-methylisocitrate dehydratase: acnB. Alternatively: Citrate <=> Isocitrate (R01324, EC 4.2.1.3). Catalysed by aconitate hydratase: acnA; aconitate hydratase 2 / 2-methylisocitrate dehydratase: acnB.
Step 3: Isocitrate <=> 2-Oxoglutarate. Isocitrate + NADP+ <=> Oxalosuccinate + NADPH + H+ (R01899, EC 1.1.1.42). Catalysed by isocitrate dehydrogenase: PU634_00445. Then: Oxalosuccinate <=> 2-Oxoglutarate + CO2 (R00268, EC 1.1.1.42). Catalysed by isocitrate dehydrogenase: PU634_00445. Alternatively: Isocitrate + NADP+ <=> 2-Oxoglutarate + CO2 + NADPH + H+ (R00267, EC 1.1.1.42). Catalysed by isocitrate dehydrogenase: PU634_00445. Alternatively: Isocitrate + NAD+ <=> 2-Oxoglutarate + CO2 + NADH + H+ (R00709, EC 1.1.1.41). Catalysed by isocitrate dehydrogenase (NAD+): PU634_03435.
Step 4: 2-Oxoglutarate + Enzyme N6-(lipoyl)lysine => [Dihydrolipoyllysine-residue succinyltransferase] S-succinyldihydrolipoyllysine. 2-Oxoglutarate + Thiamin diphosphate <=> 3-Carboxy-1-hydroxypropyl-ThPP + CO2 (R00621, EC 1.2.4.2). Catalysed by 2-oxoglutarate dehydrogenase E1 component: sucA (PU634_08345). Then: 3-Carboxy-1-hydroxypropyl-ThPP + Enzyme N6-(lipoyl)lysine <=> [Dihydrolipoyllysine-residue succinyltransferase] S-succinyldihydrolipoyllysine + Thiamin diphosphate (R03316, EC 1.2.4.2). Catalysed by 2-oxoglutarate dehydrogenase E1 component: sucA. Alternatively: 2-Oxoglutarate + Enzyme N6-(lipoyl)lysine <=> [Dihydrolipoyllysine-residue succinyltransferase] S-succinyldihydrolipoyllysine + CO2 (R01700, EC 1.2.4.2). Catalysed by 2-oxoglutarate dehydrogenase E1 component: sucA.
Step 5: [Dihydrolipoyllysine-residue succinyltransferase] S-succinyldihydrolipoyllysine => Succinyl-CoA + Enzyme N6-(dihydrolipoyl)lysine. Succinyl-CoA + Enzyme N6-(dihydrolipoyl)lysine <=> CoA + [Dihydrolipoyllysine-residue succinyltransferase] S-succinyldihydrolipoyllysine (R02570, EC 2.3.1.61). Catalysed by 2-oxoglutarate dehydrogenase E2 component (dihydrolipoamide succinyltransferase): odhB (PU634_08340).
Step 6: Enzyme N6-(dihydrolipoyl)lysine <=> Enzyme N6-(lipoyl)lysine. Enzyme N6-(dihydrolipoyl)lysine + NAD+ <=> Enzyme N6-(lipoyl)lysine + NADH + H+ (R07618, EC 1.8.1.4). Catalysed by dihydrolipoyl dehydrogenase: lpdA (PU634_01585).
Step 7: Succinyl-CoA <=> Succinate. ATP + Succinate + CoA <=> ADP + Orthophosphate + Succinyl-CoA (R00405, EC 6.2.1.5). Catalysed by succinyl-CoA synthetase alpha subunit: sucD (PU634_08330); succinyl-CoA synthetase beta subunit: sucC (PU634_08335).
Step 8: Succinate <=> Fumarate. Quinone + Succinate <=> Hydroquinone + Fumarate (R02164, EC 1.3.5.1). Catalysed by succinate dehydrogenase flavoprotein subunit: sdhA (PU634_08355); succinate dehydrogenase iron-sulfur subunit: PU634_08350; succinate dehydrogenase cytochrome b subunit: sdhC (PU634_08365); succinate dehydrogenase membrane anchor subunit: sdhD (PU634_08360).
Step 9: Fumarate <=> (S)-Malate. (S)-Malate <=> Fumarate + H2O (R01082, EC 4.2.1.2). Catalysed by fumarate hydratase, class I: PU634_07935; fumarate hydratase, class II: PU634_15035.
Step 10: (S)-Malate <=> Oxaloacetate. (S)-Malate + NAD+ <=> Oxaloacetate + NADH + H+ (R00342, EC 1.1.1.37). Catalysed by malate dehydrogenase: mdh (PU634_01695).

Reaction sequence 5:
Step 1: 5-Phospho-alpha-D-ribose 1-diphosphate + L-Glutamine <=> 5-Phosphoribosylamine. 5-Phosphoribosylamine + Diphosphate + L-Glutamate <=> L-Glutamine + 5-Phospho-alpha-D-ribose 1-diphosphate + H2O (R01072, EC 2.4.2.14). Catalysed by amidophosphoribosyltransferase: purF (PU634_03630).
Step 2: 5-Phosphoribosylamine <=> 5'-Phosphoribosylglycinamide. ATP + 5-Phosphoribosylamine + Glycine <=> ADP + Orthophosphate + 5'-Phosphoribosylglycinamide (R04144, EC 6.3.4.13). Catalysed by phosphoribosylamine---glycine ligase: purD (PU634_02460).
Step 3: 5'-Phosphoribosylglycinamide <=> 5'-Phosphoribosyl-N-formylglycinamide. 10-Formyltetrahydrofolate + 5'-Phosphoribosylglycinamide <=> Tetrahydrofolate + 5'-Phosphoribosyl-N-formylglycinamide (R04325, EC 2.1.2.2). Catalysed by phosphoribosylglycinamide formyltransferase 1: purN (PU634_11195). Alternatively: Formate + ATP + 5'-Phosphoribosylglycinamide <=> ADP + Orthophosphate + 5'-Phosphoribosyl-N-formylglycinamide (R06974, EC 6.3.1.21). Catalysed by phosphoribosylglycinamide formyltransferase 2: purT (PU634_02525).
Step 4: 5'-Phosphoribosyl-N-formylglycinamide <=> 2-(Formamido)-N1-(5'-phosphoribosyl)acetamidine. ATP + 5'-Phosphoribosyl-N-formylglycinamide + L-Glutamine + H2O <=> ADP + Orthophosphate + 2-(Formamido)-N1-(5'-phosphoribosyl)acetamidine + L-Glutamate (R04463, EC 6.3.5.3). Catalysed by phosphoribosylformylglycinamidine synthase: purL (PU634_10895).
Step 5: 2-(Formamido)-N1-(5'-phosphoribosyl)acetamidine <=> Aminoimidazole ribotide. ATP + 2-(Formamido)-N1-(5'-phosphoribosyl)acetamidine <=> ADP + Orthophosphate + Aminoimidazole ribotide (R04208, EC 6.3.3.1). Catalysed by phosphoribosylformylglycinamidine cyclo-ligase: purM (PU634_11190).
Step 6: Aminoimidazole ribotide <=> 5-Carboxyamino-1-(5-phospho-D-ribosyl)imidazole. ATP + Aminoimidazole ribotide + HCO3- <=> ADP + Orthophosphate + 5-Carboxyamino-1-(5-phospho-D-ribosyl)imidazole (R07404, EC 6.3.4.18). Catalysed by 5-(carboxyamino)imidazole ribonucleotide synthase: purK (PU634_09350).
Step 7: 5-Carboxyamino-1-(5-phospho-D-ribosyl)imidazole <=> 1-(5-Phospho-D-ribosyl)-5-amino-4-imidazolecarboxylate (R07405, EC 5.4.99.18). Catalysed by 5-(carboxyamino)imidazole ribonucleotide mutase: purE (PU634_09355).
Step 8: 1-(5-Phospho-D-ribosyl)-5-amino-4-imidazolecarboxylate <=> 1-(5'-Phosphoribosyl)-5-amino-4-(N-succinocarboxamide)-imidazole. ATP + 1-(5-Phospho-D-ribosyl)-5-amino-4-imidazolecarboxylate + L-Aspartate <=> ADP + Orthophosphate + 1-(5'-Phosphoribosyl)-5-amino-4-(N-succinocarboxamide)-imidazole (R04591, EC 6.3.2.6). Catalysed by phosphoribosylaminoimidazole-succinocarboxamide synthase: PU634_12715.
Step 9: 1-(5'-Phosphoribosyl)-5-amino-4-(N-succinocarboxamide)-imidazole <=> 1-(5'-Phosphoribosyl)-5-amino-4-imidazolecarboxamide. 1-(5'-Phosphoribosyl)-5-amino-4-(N-succinocarboxamide)-imidazole <=> Fumarate + 1-(5'-Phosphoribosyl)-5-amino-4-imidazolecarboxamide (R04559, EC 4.3.2.2). Catalysed by adenylosuccinate lyase: purB (PU634_10220).
Step 10: 1-(5'-Phosphoribosyl)-5-amino-4-imidazolecarboxamide <=> 1-(5'-Phosphoribosyl)-5-formamido-4-imidazolecarboxamide. 10-Formyltetrahydrofolate + 1-(5'-Phosphoribosyl)-5-amino-4-imidazolecarboxamide <=> Tetrahydrofolate + 1-(5'-Phosphoribosyl)-5-formamido-4-imidazolecarboxamide (R04560, EC 2.1.2.3). Catalysed by phosphoribosylaminoimidazolecarboxamide formyltransferase / IMP cyclohydrolase: purH (PU634_02465).

Name of this pathway: Metabolic pathways - Oceanimonas pelagia
KEGG pathway ope01100
Class: Pathway map
